One subsystem of SRR9206496.asm1 (Gibbons-Lab/2021_microbiome_course_data), a genome-scale metabolic model of an organism or community that the file does not name: 3 reactions and 2 genes.
The model file names no subsystems; reactions are grouped by the subsystem or pathway that their identifiers have in BiGG, VMH, KEGG or MetaCyc, so a group may be only a fragment of its pathway.

1. Branched-chain-amino-acid transaminase
   (S)-3-Methyl-2-oxopentanoate + L-Glutamate <-> 2-Oxoglutarate + L-Isoleucine  (cytosol)
   Genes: k141_56_59

2. OIVD2E
   (S)-3-Methyl-2-oxopentanoate + CoA + 4 H+ + NAD+ -> CO2 + 2-methylbutanoyl-CoA + NADH  (cytosol)

3. VOR2bE
   3-Methyl-2-oxobutanoate + CoA + Oxidized ferredoxin -> CO2 + Reduced ferredoxin + H+ + Isobutyryl-CoA  (cytosol)
   Genes: k141_35_49

Subsystem: Stickland Reaction